One subsystem of Model Exported from COBRA Toolbox (emilpaulitz/PCM), a genome-scale metabolic model of an organism or community that the file does not name: 3 reactions and 1 gene.

1. 2-isopentenyl-diphosphate:AMP delta2-isopentenyltransferase, EC 2.5.1.27
   Adenosine 5-monophosphate + 2 H+, proton + Dimethylallyl_diphosphate -> Diphosphate, Pyrophosphate + N6-Prenyladenosine 5'-phosphate  (chloroplast)
   Rhea 15285, 15286; KEGG R04038; MetaNetX MNXR108610

2. dimethylallyl-diphosphate:ADP dimethylallyltransferase, EC 2.5.1.112
   Adenosine 5-diphosphate + 3 H+, proton + Dimethylallyl_diphosphate -> Diphosphate, Pyrophosphate + N6-Prenyladenosine 5'-diphosphate  (chloroplast)
   Genes: ATSah_0_1G33040
   Rhea 36327, 36328; KEGG R08052; MetaNetX MNXR111633

3. dimethylallyl-diphosphate:ATP dimethylallyltransferase, EC 2.5.1.112
   Adenosine 5-triphosphate + 4 H+, proton + Dimethylallyl_diphosphate -> Diphosphate, Pyrophosphate + N6-Prenyladenosine 5'-triphosphate  (chloroplast)
   Genes: ATSah_0_1G33040
   Rhea 36331, 36332; KEGG R08051; MetaNetX MNXR111632

Subsystem: MetaCyc:trans-zeatin biosynthesis